One subsystem of filtered-Reactions.tbl (DriesClose/Validation-PaRMMoSaHN), a genome-scale metabolic model of an organism or community that the file does not name: 21 reactions and 6 genes.

1. L-Leucine:2-oxoglutarate aminotransferase, EC 2.6.1.42
   2-Oxoglutarate + L-Leucine <-> L-Glutamate + 4MOP  (cytosol)
   Genes: BPNJPA_04765

2. L-Valine:2-oxoglutarate aminotransferase, EC 2.6.1.42
   2-Oxoglutarate + L-Valine <-> L-Glutamate + 3-Methyl-2-oxobutanoate  (cytosol)
   Genes: BPNJPA_04765

3. L-Isoleucine:2-oxoglutarate aminotransferase, EC 2.6.1.42
   2-Oxoglutarate + L-Isoleucine <-> L-Glutamate + 3MOP  (cytosol)
   Genes: BPNJPA_04765

4. (R)-2,3-Dihydroxy-3-methylbutanoate:NADP+ oxidoreductase (isomerizing), EC 1.1.1.86, 1.1.1.89
   NADP + (2R)-2,3-dihydroxy-3-methylbutanoate <-> H+ + NADPH + (2S)-2-hydroxy-2-methyl-3-oxobutanoate  (cytosol)
   Genes: BPNJPA_06410

5. (S)-2-Acetolactate pyruvate-lyase (carboxylating), EC 2.2.1.6, 4.1.3.18
   TPP + (2S)-2-hydroxy-2-methyl-3-oxobutanoate <-> Pyruvate + 2-Hydroxyethyl-ThPP  (cytosol)
   Genes: BPNJPA_04755 or BPNJPA_09125

6. pyruvate:pyruvate acetaldehydetransferase (decarboxylating), EC 2.2.1.6, 4.1.3.18
   2 Pyruvate + H+ -> CO2 + ALCTT  (cytosol)
   Genes: BPNJPA_04755 or BPNJPA_09125

7. 2-Acetolactate pyruvate-lyase (carboxylating), EC 2.2.1.6, 4.1.3.18
   ALCTT + TPP <-> Pyruvate + 2-Hydroxyethyl-ThPP  (cytosol)
   Genes: BPNJPA_04755 or BPNJPA_09125

8. pyruvate:thiamin diphosphate acetaldehydetransferase (decarboxylating), EC 2.2.1.6, 4.1.3.18
   Pyruvate + H+ + TPP -> CO2 + 2-Hydroxyethyl-ThPP  (cytosol)
   Genes: BPNJPA_04755 or BPNJPA_09125

9. (S)-2-Aceto-2-hydroxybutanoate pyruvate-lyase (carboxylating), EC 2.2.1.6, 4.1.3.18
   2-Hydroxyethyl-ThPP + 2-Oxobutyrate <-> TPP + 2-Aceto-2-hydroxybutanoate  (cytosol)
   Genes: BPNJPA_04755 or BPNJPA_09125

10. (S)-2-Aceto-2-hydroxybutanoate:NADP+ oxidoreductase (isomerizing), EC 1.1.1.86, 1.1.1.89
   2-Aceto-2-hydroxybutanoate <-> (R)-3-Hydroxy-3-methyl-2-oxopentanoate  (cytosol)
   Genes: BPNJPA_06410

11. (R)-2,3-Dihydroxy-3-methylpentanoate:NADP+ oxidoreductase (isomerizing), EC 1.1.1.86, 1.1.1.89
   NADP + 2,3-Dihydroxy-3-methylvalerate <-> H+ + NADPH + (R)-3-Hydroxy-3-methyl-2-oxopentanoate  (cytosol)
   Genes: BPNJPA_06410

12. ketol-acid reductoisomerase (2-Acetolactate), EC 1.1.1.86, 1.1.1.89
   H+ + NADPH + 2-Aceto-2-hydroxybutanoate <-> NADP + 2,3-Dihydroxy-3-methylvalerate  (cytosol)
   Genes: BPNJPA_06410

13. (R)-2,3-Dihydroxy-3-methylpentanoate hydro-lyase, EC 4.2.1.9
   2,3-Dihydroxy-3-methylvalerate -> H2O + 3MOP  (cytosol)
   Genes: BPNJPA_06200 or BPNJPA_09130

14. dihydroxy-acid dehydratase (2,3-dihydroxy-3-methylpentanoate), EC 4.2.1.9
   2,3-Dihydroxy-3-methylvalerate -> H2O + (R)-2-Oxo-3-methylpentanoate  (cytosol)
   Genes: BPNJPA_06200 or BPNJPA_09130

15. pyruvate:2-oxobutanoate acetaldehydetransferase (decarboxylating), EC 2.2.1.6, 4.1.3.18
   Pyruvate + H+ + 2-Oxobutyrate -> CO2 + 2-Aceto-2-hydroxybutanoate  (cytosol)
   Genes: BPNJPA_04755 or BPNJPA_09125

16. pyruvate:pyruvate acetaldehydetransferase (decarboxylating), EC 2.2.1.6, 4.1.3.18
   2 Pyruvate + H+ -> CO2 + (2S)-2-hydroxy-2-methyl-3-oxobutanoate  (cytosol)
   Genes: BPNJPA_04755 or BPNJPA_09125

17. (S)-2-Acetolactate methylmutase, EC 1.1.1.86, 1.1.1.89
   (2S)-2-hydroxy-2-methyl-3-oxobutanoate <-> 2-Oxo-3-hydroxyisovalerate  (cytosol)
   Genes: BPNJPA_06410

18. (R)-2,3-Dihydroxy-3-methylbutanoate:NADP+ oxidoreductase (isomerizing), EC 1.1.1.86, 1.1.1.89
   NADP + 2,3-Dihydroxy-isovalerate <-> H+ + NADPH + 2-Oxo-3-hydroxyisovalerate  (cytosol)
   Genes: BPNJPA_06410

19. 2,3-Dihydroxy-3-methylbutanoate:NADP+ oxidoreductase (isomerizing), EC 1.1.1.86, 1.1.1.89
   ALCTT + H+ + NADPH -> NADP + 2,3-Dihydroxy-isovalerate  (cytosol)
   Genes: BPNJPA_06410

20. 2,3-Dihydroxy-3-methylbutanoate hydro-lyase, EC 4.2.1.9
   2,3-Dihydroxy-isovalerate -> H2O + 3-Methyl-2-oxobutanoate  (cytosol)
   Genes: BPNJPA_06200 or BPNJPA_09130

21. (R)-2,3-Dihydroxy-3-methylbutanoate hydro-lyase, EC 4.2.1.9
   (2R)-2,3-dihydroxy-3-methylbutanoate -> H2O + 3-Methyl-2-oxobutanoate  (cytosol)
   Genes: BPNJPA_06200 or BPNJPA_09130

Subsystem: L-valine biosynthesis